Methane metabolism in Yarrowia lipolytica
Subsystem of Genome-scale model of Yarrowia lipolytica W29 (yhong075-sketch/iyali26_gem), a genome-scale metabolic model of Yarrowia lipolytica. It holds 3 reactions and 14 genes.

1. formaldehyde dehydrogenase, EC 1.1.1.284
   NAD + formaldehyde + glutathione <-> NADH + S-formylglutathione  (cytoplasm)
   Genes: YALI1_F13170g [YALI1F13170g]

2. S-formylglutathione hydralase, EC 3.1.2.12
   H2O + S-formylglutathione <-> formate + glutathione  (cytoplasm)
   Genes: YALI1_C28479g [YALI1C28479g]

3. formate dehydrogenase, EC 1.2.1.2, 1.17.1.9
   formate + NAD -> CO2 + NADH  (cytoplasm)
   Genes: YALI1_B28349g [YALI1B28349g] or YALI1_A12540g [YALI1A12540g] or YALI1_B26033g [YALI1B26033g] or YALI1_B29419g [YALI1B29419g] or YALI1_C10762g [YALI1C10762g] or YALI1_C20054g [YALI1C20054g] or YALI1_E17326g [YALI1E17326g] or YALI1_E19036g [YALI1E19036g] or YALI1_F18740g [YALI1F18740g] or YALI1_F21467g [YALI1F21467g] or YALI1_F36584g [YALI1F36584g] or YALI1_F36930g [YALI1F36930g]

Genes: YALI1_F13170g, YALI1_B28349g, YALI1_A12540g, YALI1_B26033g, YALI1_B29419g, YALI1_C10762g, YALI1_C20054g, YALI1_E17326g, YALI1_E19036g, YALI1_F18740g, YALI1_F21467g, YALI1_F36584g, YALI1_F36930g, YALI1_C28479g